superpathway of phospholipid biosynthesis I (bacteria) in Alteromonas macleodii
Subsystem of MIT1002_union_SEED_model (C-CoMP-STC/GEM-mit1002), a genome-scale metabolic model of Alteromonas macleodii. It holds 10 reactions and 8 genes.
The model file names no subsystems; reactions are grouped by the subsystem or pathway that their identifiers have in BiGG, VMH, KEGG or MetaCyc, so a group may be only a fragment of its pathway.

reaction | equation | compartment | EC | gene rule | PMID
rxn10204_c0: acyl CoA sn glycerol 3 phosphate 1 O acyltransferase | Glycerol-3-phosphate + strcoa => CoA + 1-octadecanoyl-sn-glycerol 3-phosphate | cytosol_0 | 2.3.1.15 | MIT1002_04039 or MIT1002_00740 | -
rxn20934_c0: acyl ACP sn glycerol 3 phosphate 1 O acyltransferase | Glycerol-3-phosphate + Acyl-[acyl-carrier protein] <=> ACP + ACYL-SN-GLYCEROL-3P | cytosol_0 | 2.3.1.15 | MIT1002_00740 or MIT1002_04039 | -
rxn16846_c0: 1-acylglycerol-3-phosphate O-acyltransferase | Acyl-[acyl-carrier protein] + ACYL-SN-GLYCEROL-3P <=> ACP + 1-acyl-2-hexadecenoyl-sn-glycero-3-phosphate | cytosol_0 | 2.3.1.51 | MIT1002_03188 | -
rxn23713_c0: 1 acylglycerolphosphate acyltransferase | ACYL-SN-GLYCEROL-3P + Fatty Acyl CoA => CoA + 1-acyl-2-hexadecenoyl-sn-glycero-3-phosphate | cytosol_0 | 2.3.1.51 | MIT1002_03188 | -
rxn19270_c0: cytidine diphosphoglyceride pyrophosphorylase | PPi + CDP-DAG => CTP + 1-acyl-2-hexadecenoyl-sn-glycero-3-phosphate | cytosol_0 | 2.7.7.41 | MIT1002_01009 | -
rxn19848_c0: glycerol phosphate dehydrogenase nicotinamide adenine dinucleotide phosphate | Glycerol-3-phosphate + NAD(P)+ <=> H+ + Glycerone-phosphate + NADH-P-OR-NOP | cytosol_0 | 1.1.1.94 | MIT1002_00485 | -
rxn20547_c0: 3-phosphatidyl-1'-glycerol-3'-phosphate synthase | Glycerol-3-phosphate + CDP-DAG => CMP + H+ + 1-(3-sn-phosphatidyl)-sn-glycerol 3-phosphate | cytosol_0 | 2.7.8.5 | MIT1002_02152 | -
rxn20526_c0: phosphatidylglycerol phosphatase | H2O + 1-(3-sn-phosphatidyl)-sn-glycerol 3-phosphate <=> Phosphate + L-1-PHOSPHATIDYL-GLYCEROL | cytosol_0 | 3.1.3.27 | MIT1002_02694 | -
rxn23669_c0: acyl CoA sn glycerol 3 phosphate 1 O acyltransferase | Glycerol-3-phosphate + Fatty Acyl CoA => CoA + ACYL-SN-GLYCEROL-3P | cytosol_0 | 2.3.1.15 | MIT1002_04039 or MIT1002_00740 | -
rxn20567_c0: phosphatidylserine decarboxylase | H+ + 1,2-diacyl-sn-glycero-3-phospho-L-serine => CO2 + L-1-PHOSPHATIDYL-ETHANOLAMINE | cytosol_0 | 4.1.1.65 | MIT1002_00494 | -

Genes: MIT1002_04039, MIT1002_00740, MIT1002_01009, MIT1002_00485, MIT1002_02152, MIT1002_03188, MIT1002_02694, MIT1002_00494